32022.895 (emmamglass/PATHGENN): Pantothenate and CoA biosynthesis
Organism: Campylobacter jejuni subsp. jejuni
13 reactions and 11 genes.
The model file names no subsystems; reactions are grouped by the subsystem or pathway that their identifiers have in BiGG, VMH, KEGG or MetaCyc, so a group may be only a fragment of its pathway.
The model names genes by KEGG entries, such as cjj:CJJ81176_1408. These are probably homologs, not this organism's own genes.

1. CoA:apo-[acyl-carrier-protein] pantetheinephosphotransferase (rxn06023_c), EC 2.7.8.-, 2.7.8.7
   apo-ACP + CoA <=> Adenosine 3-5-bisphosphate + ACP  (cytosol)
   Genes: cjj:CJJ81176_1408

2. ATP:pantothenate 4'-phosphotransferase (rxn02128_c), EC 2.7.1.33, 2.7.1.34
   Pantetheine + ATP <=> Phosphopantetheine + ADP + H+  (cytosol)
   Genes: cjs:CJS3_0384

3. Pantetheine-Phosphate Adenylyltransferase (rxn32643_c), EC 2.7.7.3
   ATP + Phosphopantetheine => Dephospho-CoA + PPi  (cytosol)
   Genes: cje:Cj0767c

4. Dephospho-Coa Kinase (rxn33067_c), EC 2.7.1.24
   ATP + Dephospho-CoA => ADP + CoA + H+  (cytosol)
   Genes: cjy:QZ67_01656

5. ATP:pantothenate 4'-phosphotransferase (rxn12510_c), EC 2.7.1.33
   PAN + ATP <=> 4-phosphopantothenate + ADP + H+  (cytosol)
   Genes: cjs:CJS3_0384

6. (R)-4'-Phosphopantothenate:L-Cysteine Ligase (rxn09177_c), EC 6.3.2.5
   4-phosphopantothenate + CTP + L-Cysteine => PPi + CMP + 2 H+ + (R)-4'-Phosphopantothenoyl-L-cysteine  (cytosol)
   Genes: cjej:N564_00799

7. ATP:pantothenate 4'-phosphotransferase (rxn03047_c), EC 2.7.1.33
   N-Pantothenoylcysteine + ATP <=> (R)-4'-Phosphopantothenoyl-L-cysteine + ADP + H+  (cytosol)
   Genes: cjs:CJS3_0384

8. N-[(R)-4'-Phosphopantothenoyl]-L-cysteine carboxy-lyase (rxn02341_c), EC 4.1.1.36
   (R)-4'-Phosphopantothenoyl-L-cysteine + H+ => CO2 + Phosphopantetheine  (cytosol)
   Genes: cjej:N564_00799

9. Acetolactate Synthase (rxn33164_c), EC 2.2.1.6
   2 Pyruvate + H+ => CO2 + ALCTT  (cytosol)
   Genes: cje:Cj0575 or cje:Cj0574

10. 2,3-Dihydroxy-3-Methylbutanoate:Nadp+ Oxidoreductase (Isomerizing) (rxn33637_c), EC 1.1.1.86
   ALCTT + NADPH + H+ <=> 2,3-Dihydroxy-isovalerate + NADP  (cytosol)
   Genes: cjj:CJJ81176_0660

11. 2,3-Dihydroxy-3-methylbutanoate hydro-lyase (rxn32553_c), EC 4.2.1.9
   2,3-Dihydroxy-isovalerate => H2O + 3-Methyl-2-oxobutanoate  (cytosol)
   Genes: cji:CJSA_0013

12. 3-CH3-2-OXOBUTANOATE-OH-CH3-XFER-RXN (rxn30578_c), EC 2.1.2.11
   H2O + 3-Methyl-2-oxobutanoate + 5-10-Methylenetetrahydrofolate <=> 2-Dehydropantoate + Tetrahydrofolate  (cytosol)
   Genes: cjn:ICDCCJ07001_272

13. (R)-Pantoate:NADP+ 2-oxidoreductase (rxn37906_c), EC 1.1.1.169
   NADP + Pantoate <=> NADPH + H+ + 2-Dehydropantoate  (cytosol)
   Genes: sdz:Asd1617_00381